One subsystem of KBase model GCF_000007385.1, a genome-scale metabolic model of Xanthomonas oryzae pv. oryzae KACC 10331: 98 reactions and 15 genes.
The model file names no subsystems; reactions are grouped by the subsystem or pathway that their identifiers have in BiGG, VMH, KEGG or MetaCyc, so a group may be only a fragment of its pathway.

1. Lysophospholipase L1 (2-acylglycerophosphoethanolamine, n-C16:1) (periplasm), EC 3.1.1.5
   H2O + 1-Acyl-sn-glycero-3-phosphoethanolamine hexadec-9-enoyl ⇌ H+ + Glycerophosphoethanolamine + hexadecenoate  (cytosol)
   Genes: XOO_RS02545

2. Lysophospholipase L2 (2-acylglycerophosphoethanolamine, n-C12:0), EC 3.1.1.5
   H2O + 2-Acyl-sn-glycero-3-phosphoethanolamine dodecanoyl ⇌ H+ + Glycerophosphoethanolamine + ddca  (cytosol)
   Genes: XOO_RS02545

3. Lysophospholipase L1 (2-acylglycerophosphoethanolamine, n-C18:1) (periplasm), EC 3.1.1.5
   H2O + L-2-Lysophosphatidylethanolamine ⇌ H+ + Glycerophosphoethanolamine + octadecenoate  (cytosol)
   Genes: XOO_RS02545

4. Lysophospholipase L2 (2-acylglycerophosphoethanolamine, n-C16:0), EC 3.1.1.5
   H2O + 2-Acyl-sn-glycero-3-phosphoethanolamine (n-C16:0) ⇌ H+ + Palmitate + Glycerophosphoethanolamine  (cytosol)
   Genes: XOO_RS02545

5. Lysophospholipase L1 (2-acylglycerophosphotidate, n-C16:0) (periplasm), EC 3.1.1.5
   H2O + 1-hexadecanoyl-sn-glycerol 3-phosphate ⇌ 2 H+ + Glycerol-3-phosphate + Palmitate  (cytosol)
   Genes: XOO_RS02545

6. Lysophospholipase L2 (2-acylglycerophosphotidate, n-C12:0), EC 3.1.1.5
   H2O + 2-dodecanoyl-sn-glycerol 3-phosphate ⇌ 2 H+ + Glycerol-3-phosphate + ddca  (cytosol)
   Genes: XOO_RS02545

7. Lysophospholipase L1 (2-acylglycerophosphotidate, n-C12:0) (periplasm), EC 3.1.1.5
   H2O + 1-dodecanoyl-sn-glycerol 3-phosphate ⇌ H+ + Glycerol-3-phosphate + ddca  (cytosol)
   Genes: XOO_RS02545

8. Lysophospholipase L2 (2-acylglycerophosphotidate, n-C18:1), EC 3.1.1.5
   H2O + 2-octadec-11-enoyl-sn-glycerol 3-phosphate ⇌ 2 H+ + Glycerol-3-phosphate + octadecenoate  (cytosol)
   Genes: XOO_RS02545

9. Lysophospholipase L1 (2-acylglycerophosphotidate, n-C18:1) (periplasm), EC 3.1.1.5
   H2O + 1-octadec-11-enoyl-sn-glycerol 3-phosphate ⇌ 2 H+ + Glycerol-3-phosphate + octadecenoate  (cytosol)
   Genes: XOO_RS02545

10. sn-Glycerol-3-phosphate:NADP+ 2-oxidoreductase, EC 1.1.1.94
   NADP + Glycerol-3-phosphate ⇌ NADPH + H+ + Glycerone-phosphate  (cytosol)
   Genes: XOO_RS20780

11. sn-Glycerol-3-phosphate:NAD+ 2-oxidoreductase, EC 1.1.1.8, 1.1.1.94
   NAD + Glycerol-3-phosphate ⇌ NADH + H+ + Glycerone-phosphate  (cytosol)
   Genes: XOO_RS20780

12. glycerol-3-phosphate acyltransferase (C18:0), EC 2.3.1.15
   H+ + Glycerol-3-phosphate + Octadecanoyl-ACP → ACP + 1-octadecanoyl-sn-glycerol 3-phosphate  (cytosol)
   Genes: XOO_RS01210

13. Lysophospholipase L1 (2-acylglycerophosphotidate, n-C18:0) (periplasm), EC 3.1.1.5
   H2O + 1-octadecanoyl-sn-glycerol 3-phosphate ⇌ H+ + Glycerol-3-phosphate + ocdca  (cytosol)
   Genes: XOO_RS02545

14. Phosphatidylglycerol synthase (n-C16:0), EC 2.7.8.5
   Glycerol-3-phosphate + CDP-1,2-dihexadecanoylglycerol ⇌ CMP + Phosphatidylglycerophosphate dihexadecanoyl  (cytosol)
   Genes: XOO_RS11275

15. Phosphatidylglycerol synthase (n-C18:1), EC 2.7.8.5
   Glycerol-3-phosphate + CDP-1,2-dioctadec-11-enoylglycerol ⇌ CMP + Phosphatidylglycerophosphate dioctadec-11-enoyl  (cytosol)
   Genes: XOO_RS11275

16. Lysophospholipase L2 (2-acylglycerophosphotidate, n-C18:0), EC 3.1.1.5
   H2O + 2-octadecanoyl-sn-glycerol 3-phosphate ⇌ 2 H+ + Glycerol-3-phosphate + ocdca  (cytosol)
   Genes: XOO_RS02545

17. Lysophospholipase L2 (2-acylglycerophosphotidate, n-C16:1), EC 3.1.1.5
   H2O + 2-hexadec-9-enoyl-sn-glycerol 3-phosphate ⇌ 2 H+ + Glycerol-3-phosphate + hexadecenoate  (cytosol)
   Genes: XOO_RS02545

18. glycerol-3-phosphate acyltransferase (C12:0), EC 2.3.1.15
   Glycerol-3-phosphate + Dodecanoyl-ACP → ACP + 1-dodecanoyl-sn-glycerol 3-phosphate  (cytosol)
   Genes: XOO_RS01210

19. 1-tetradecanoyl-sn-glycerol 3-phosphate O-acyltransferase (n-C12:0), EC 2.3.1.51
   H+ + Dodecanoyl-ACP + 1-dodecanoyl-sn-glycerol 3-phosphate → ACP + 1,2-didodecanoyl-sn-glycerol 3-phosphate  (cytosol)
   Genes: XOO_RS22210

20. CDP-diacylglycerol synthetase (n-C12:0), EC 2.7.7.41
   CTP + 1,2-didodecanoyl-sn-glycerol 3-phosphate ⇌ PPi + H+ + CDP-1,2-didodecanoylglycerol  (cytosol)
   Genes: XOO_RS09620

21. Phosphatidylserine syntase (n-C12:0), EC 2.7.8.8
   L-Serine + CDP-1,2-didodecanoylglycerol → CMP + 2 H+ + phosphatidylserine didodecanoyl  (cytosol)
   Genes: XOO_RS10850 and XOO_RS03935

22. Phosphatidylserine decarboxylase (n-C12:0), EC 4.1.1.65
   2 H+ + phosphatidylserine didodecanoyl ⇌ CO2 + phosphatidylethanolamine didodecanoyl  (cytosol)
   Genes: XOO_RS16150

23. Phosphatidylglycerol synthase (n-C12:0), EC 2.7.8.5
   Glycerol-3-phosphate + CDP-1,2-didodecanoylglycerol ⇌ CMP + Phosphatidylglycerophosphate didodecanoyl  (cytosol)
   Genes: XOO_RS11275

24. diacylglycerol kinase (n-C12:0), EC 2.7.1.107
   ATP + 1,2-Diacyl-sn-glycerol didodecanoyl ⇌ ADP + 1,2-didodecanoyl-sn-glycerol 3-phosphate  (cytosol)
   Genes: XOO_RS18600

25. Phosphatidylglycerol synthase (n-C18:0), EC 2.7.8.5
   Glycerol-3-phosphate + CDP-1,2-dioctadecanoylglycerol ⇌ CMP + Phosphatidylglycerophosphate dioctadecanoyl  (cytosol)
   Genes: XOO_RS11275

26. phosphatidylglycerol phosphate phosphatase (n-C18:0), EC 3.1.3.27
   H2O + Phosphatidylglycerophosphate dioctadecanoyl → Phosphate + H+ + Phosphatidylglycerol dioctadecanoyl  (cytosol)

27. Lysophospholipase L2 (2-acylglycerophosphotidate, n-C16:0), EC 3.1.1.5
   H2O + 2-hexadecanoyl-sn-glycerol 3-phosphate ⇌ 2 H+ + Glycerol-3-phosphate + Palmitate  (cytosol)
   Genes: XOO_RS02545

28. glycerol-3-phosphate acyltransferase (C14:0), EC 2.3.1.15
   Glycerol-3-phosphate + Myristoyl-ACP → ACP + 1-tetradecanoyl-sn-glycerol 3-phosphate  (cytosol)
   Genes: XOO_RS01210

29. 1-tetradecanoyl-sn-glycerol 3-phosphate O-acyltransferase (n-C14:0), EC 2.3.1.51
   H+ + Myristoyl-ACP + 1-tetradecanoyl-sn-glycerol 3-phosphate → ACP + 1,2-ditetradecanoyl-sn-glycerol 3-phosphate  (cytosol)
   Genes: XOO_RS22210

30. CDP-diacylglycerol synthetase (n-C14:0), EC 2.7.7.41
   CTP + 1,2-ditetradecanoyl-sn-glycerol 3-phosphate ⇌ PPi + H+ + CDP-1,2-ditetradecanoylglycerol  (cytosol)
   Genes: XOO_RS09620

31. Phosphatidylserine syntase (n-C14:0), EC 2.7.8.8
   L-Serine + CDP-1,2-ditetradecanoylglycerol → CMP + 2 H+ + phosphatidylserine ditetradecanoyl  (cytosol)
   Genes: XOO_RS10850 and XOO_RS03935

32. Phosphatidylserine decarboxylase (n-C14:0), EC 4.1.1.65
   2 H+ + phosphatidylserine ditetradecanoyl ⇌ CO2 + phosphatidylethanolamine ditetradecanoyl  (cytosol)
   Genes: XOO_RS16150

33. Phosphatidylglycerol synthase (n-C14:0), EC 2.7.8.5
   Glycerol-3-phosphate + CDP-1,2-ditetradecanoylglycerol ⇌ CMP + Phosphatidylglycerophosphate ditetradecanoyl  (cytosol)
   Genes: XOO_RS11275

34. diacylglycerol kinase (n-C14:0), EC 2.7.1.107
   ATP + 1,2-Diacyl-sn-glycerol ditetradecanoyl ⇌ ADP + 1,2-ditetradecanoyl-sn-glycerol 3-phosphate  (cytosol)
   Genes: XOO_RS18600

35. Lysophospholipase L1 (2-acylglycerophosphotidate, n-C14:0) (periplasm), EC 3.1.1.5
   H2O + 1-tetradecanoyl-sn-glycerol 3-phosphate ⇌ H+ + Glycerol-3-phosphate + Myristic acid  (cytosol)
   Genes: XOO_RS02545

36. glycerol-3-phosphate acyltransferase (C18:1), EC 2.3.1.15
   2 H+ + Glycerol-3-phosphate + Octadecenoyl-ACP → ACP + 1-octadec-11-enoyl-sn-glycerol 3-phosphate  (cytosol)
   Genes: XOO_RS01210

37. 1-octadec-7-enoyl-sn-glycerol 3-phosphate O-acyltransferase (n-C18:1), EC 2.3.1.51
   H+ + Octadecenoyl-ACP + 1-octadec-11-enoyl-sn-glycerol 3-phosphate → ACP + 1,2-dioctadec-11-enoyl-sn-glycerol 3-phosphate  (cytosol)
   Genes: XOO_RS22210

38. diacylglycerol kinase (n-C18:1), EC 2.7.1.107
   ATP + 1,2-Diacyl-sn-glycerol dioctadec-11-enoyl ⇌ ADP + 1,2-dioctadec-11-enoyl-sn-glycerol 3-phosphate  (cytosol)
   Genes: XOO_RS18600

39. CDP-diacylglycerol synthetase (n-C18:1), EC 2.7.7.41
   CTP + 1,2-dioctadec-11-enoyl-sn-glycerol 3-phosphate ⇌ PPi + H+ + CDP-1,2-dioctadec-11-enoylglycerol  (cytosol)
   Genes: XOO_RS09620

40. Phosphatidylserine syntase (n-C18:1), EC 2.7.8.8
   L-Serine + CDP-1,2-dioctadec-11-enoylglycerol → CMP + 2 H+ + phosphatidylserine dioctadec-11-enoyl  (cytosol)
   Genes: XOO_RS10850 and XOO_RS03935

41. Phosphatidylserine decarboxylase (n-C18:1), EC 4.1.1.65
   2 H+ + phosphatidylserine dioctadec-11-enoyl ⇌ CO2 + phosphatidylethanolamine dioctadec-11-enoyl  (cytosol)
   Genes: XOO_RS16150

42. Phosphatidylglycerol synthase (n-C14:1), EC 2.7.8.5
   Glycerol-3-phosphate + CDP-1,2-ditetradec-7-enoylglycerol ⇌ CMP + Phosphatidylglycerophosphate ditetradec-7-enoyl  (cytosol)
   Genes: XOO_RS11275

43. Lysophospholipase L2 (2-acylglycerophosphotidate, n-C14:0), EC 3.1.1.5
   H2O + 2-tetradecanoyl-sn-glycerol 3-phosphate ⇌ 2 H+ + Glycerol-3-phosphate + Myristic acid  (cytosol)
   Genes: XOO_RS02545

44. glycerol-3-phosphate acyltransferase (C14:1), EC 2.3.1.15
   2 H+ + Glycerol-3-phosphate + Tetradecenoyl-ACP → ACP + 1-tetradec-7-enoyl-sn-glycerol 3-phosphate  (cytosol)
   Genes: XOO_RS01210

45. Lysophospholipase L1 (2-acylglycerophosphotidate, n-C14:1) (periplasm), EC 3.1.1.5
   H2O + 1-tetradec-7-enoyl-sn-glycerol 3-phosphate → 2 H+ + Glycerol-3-phosphate + tetradecenoate  (cytosol)
   Genes: XOO_RS02545

46. glycerol-3-phosphate acyltransferase (C16:1), EC 2.3.1.15
   2 H+ + Glycerol-3-phosphate + Hexadecenoyl-ACP → ACP + 1-hexadec-9-enoyl-sn-glycerol 3-phosphate  (cytosol)
   Genes: XOO_RS01210

47. 1-hexadec-7-enoyl-sn-glycerol 3-phosphate O-acyltransferase (n-C16:1), EC 2.3.1.51
   H+ + Hexadecenoyl-ACP + 1-hexadec-9-enoyl-sn-glycerol 3-phosphate → ACP + 1,2-dihexadec-9-enoyl-sn-glycerol 3-phosphate  (cytosol)
   Genes: XOO_RS22210

48. CDP-diacylglycerol synthetase (n-C16:1), EC 2.7.7.41
   CTP + 1,2-dihexadec-9-enoyl-sn-glycerol 3-phosphate ⇌ PPi + H+ + CDP-1,2-dihexadec-9-enoylglycerol  (cytosol)
   Genes: XOO_RS09620

49. Phosphatidylserine syntase (n-C16:1), EC 2.7.8.8
   L-Serine + CDP-1,2-dihexadec-9-enoylglycerol → CMP + 2 H+ + phosphatidylserine dihexadec-9-enoyl  (cytosol)
   Genes: XOO_RS03935 and XOO_RS10850

50. Phosphatidylserine decarboxylase (n-C16:1), EC 4.1.1.65
   2 H+ + phosphatidylserine dihexadec-9-enoyl ⇌ CO2 + phosphatidylethanolamine dihexadec-9enoyl  (cytosol)
   Genes: XOO_RS16150

51. Phosphatidylglycerol synthase (n-C16:1), EC 2.7.8.5
   Glycerol-3-phosphate + CDP-1,2-dihexadec-9-enoylglycerol ⇌ CMP + Phosphatidylglycerophosphate dihexadec-9-enoyl  (cytosol)
   Genes: XOO_RS11275

52. diacylglycerol kinase (n-C16:1), EC 2.7.1.107
   ATP + 1,2-Diacyl-sn-glycerol dihexadec-9-enoyl ⇌ ADP + 1,2-dihexadec-9-enoyl-sn-glycerol 3-phosphate  (cytosol)
   Genes: XOO_RS18600

53. Lysophospholipase L1 (2-acylglycerophosphotidate, n-C16:1) (periplasm), EC 3.1.1.5
   H2O + 1-hexadec-9-enoyl-sn-glycerol 3-phosphate ⇌ 2 H+ + Glycerol-3-phosphate + hexadecenoate  (cytosol)
   Genes: XOO_RS02545

54. glycerol-3-phosphate acyltransferase (C16:0), EC 2.3.1.15
   2 H+ + Glycerol-3-phosphate + Palmitoyl-ACP → ACP + 1-hexadecanoyl-sn-glycerol 3-phosphate  (cytosol)
   Genes: XOO_RS01210

55. 1-hexadecanoyl-sn-glycerol 3-phosphate O-acyltransferase (n-C16:0), EC 2.3.1.51
   H+ + Palmitoyl-ACP + 1-hexadecanoyl-sn-glycerol 3-phosphate → ACP + 1,2-dihexadecanoyl-sn-glycerol 3-phosphate  (cytosol)
   Genes: XOO_RS22210

56. diacylglycerol kinase (n-C16:0), EC 2.7.1.107
   ATP + 1,2-Diacyl-sn-glycerol dihexadecanoyl ⇌ ADP + 1,2-dihexadecanoyl-sn-glycerol 3-phosphate  (cytosol)
   Genes: XOO_RS18600

57. CDP-diacylglycerol synthetase (n-C16:0), EC 2.7.7.41
   CTP + 1,2-dihexadecanoyl-sn-glycerol 3-phosphate ⇌ PPi + H+ + CDP-1,2-dihexadecanoylglycerol  (cytosol)
   Genes: XOO_RS09620

58. Phosphatidylserine syntase (n-C16:0), EC 2.7.8.8
   L-Serine + CDP-1,2-dihexadecanoylglycerol → CMP + 2 H+ + phosphatidylserine dihexadecanoyl  (cytosol)
   Genes: XOO_RS03935 and XOO_RS10850

59. Phosphatidylserine decarboxylase (n-C16:0), EC 4.1.1.65
   2 H+ + phosphatidylserine dihexadecanoyl ⇌ CO2 + phosphatidylethanolamine dihexadecanoyl  (cytosol)
   Genes: XOO_RS16150

60. Lysophospholipase L1 (2-acylglycerophosphoglycerol, n-C16:1) (periplasm), EC 3.1.1.5
   H2O + 1-Acyl-sn-glycero-3-phosphoglycerol hexadec-9-enoyl ⇌ H+ + Glycerophosphoglycerol + hexadecenoate  (cytosol)
   Genes: XOO_RS02545

61. Glycerophosphodiester phosphodiesterase (Glycerophosphoglycerol), EC 3.1.4.46
   H2O + Glycerophosphoglycerol → H+ + Glycerol-3-phosphate + Glycerol  (cytosol)
   Genes: XOO_RS04845 and XOO_RS22865 and XOO_RS04860 and XOO_RS04355

62. Lysophospholipase L2 (2-acylglycerophosphoglycerol, n-C12:0), EC 3.1.1.5
   H2O + 2-Acyl-sn-glycero-3-phosphoglycerol dodecanoyl ⇌ H+ + ddca + Glycerophosphoglycerol  (cytosol)
   Genes: XOO_RS02545

63. Lysophospholipase L1 (2-acylglycerophosphoethanolamine, n-C12:0) (periplasm), EC 3.1.1.5
   H2O + 1-Acyl-sn-glycero-3-phosphoethanolamine dodecanoyl ⇌ H+ + Glycerophosphoethanolamine + ddca  (cytosol)
   Genes: XOO_RS02545

64. Lysophospholipase L2 (2-acylglycerophosphoethanolamine, n-C18:1), EC 3.1.1.5
   H2O + 2-Acyl-sn-glycero-3-phosphoethanolamine octadec-11-enoyl ⇌ H+ + Glycerophosphoethanolamine + octadecenoate  (cytosol)
   Genes: XOO_RS02545

65. Lysophospholipase L2 (2-acylglycerophosphoethanolamine, n-C14:0), EC 3.1.1.5
   H2O + 2-Acyl-sn-glycero-3-phosphoethanolamine tetradecanoyl ⇌ H+ + Glycerophosphoethanolamine + Myristic acid  (cytosol)
   Genes: XOO_RS02545

66. Lysophospholipase L2 (2-acylglycerophosphoethanolamine, n-C18:0), EC 3.1.1.5
   H2O + 2-Acyl-sn-glycero-3-phosphoethanolamine (n-C18:0) ⇌ H+ + Glycerophosphoethanolamine + ocdca  (cytosol)
   Genes: XOO_RS02545

67. Lysophospholipase L1 (2-acylglycerophosphoethanolamine, n-C14:0) (periplasm), EC 3.1.1.5
   H2O + 1-Acyl-sn-glycero-3-phosphoethanolamine tetradecanoyl ⇌ H+ + Glycerophosphoethanolamine + Myristic acid  (cytosol)
   Genes: XOO_RS02545

68. sn-Glycero-3-phosphoethanolamine glycerophosphohydrolase, EC 3.1.4.2, 3.1.4.46
   H2O + Glycerophosphoethanolamine → H+ + Glycerol-3-phosphate + Aminoethanol  (cytosol)
   Genes: XOO_RS04845 and XOO_RS22865 and XOO_RS04860 and XOO_RS04355

69. ethanolamine ammonia-lyase (acetaldehyde-forming), EC 4.3.1.7
   Aminoethanol → NH3 + Acetaldehyde  (cytosol)
   Genes: XOO_RS13225

70. Lysophospholipase L1 (2-acylglycerophosphoethanolamine, n-C16:0) (periplasm), EC 3.1.1.5
   H2O + 1-Acyl-sn-glycero-3-phosphoethanolamine hexadecanoyl ⇌ H+ + Palmitate + Glycerophosphoethanolamine  (cytosol)
   Genes: XOO_RS02545

71. Lysophospholipase L1 (2-acylglycerophosphoglycerol, n-C16:0) (periplasm), EC 3.1.1.5
   H2O + 1-Acyl-sn-glycero-3-phosphoglycerol hexadecanoyl ⇌ H+ + Palmitate + Glycerophosphoglycerol  (cytosol)
   Genes: XOO_RS02545

72. Lysophospholipase L2 (2-acylglycerophosphoglycerol, n-C16:0), EC 3.1.1.5
   H2O + 2-Acyl-sn-glycero-3-phosphoglycerol hexadecanoyl ⇌ H+ + Palmitate + Glycerophosphoglycerol  (cytosol)
   Genes: XOO_RS02545

73. Lysophospholipase L1 (2-acylglycerophosphoglycerol, n-C18:0) (periplasm), EC 3.1.1.5
   H2O + 1-Acyl-sn-glycero-3-phosphoglycerol octadecanoyl ⇌ H+ + ocdca + Glycerophosphoglycerol  (cytosol)
   Genes: XOO_RS02545

74. Lysophospholipase L2 (2-acylglycerophosphoglycerol, n-C18:0), EC 3.1.1.5
   H2O + 2-Acyl-sn-glycero-3-phosphoglycerol octadecanoyl ⇌ H+ + ocdca + Glycerophosphoglycerol  (cytosol)
   Genes: XOO_RS02545

75. Lysophospholipase L1 (2-acylglycerophosphoglycerol, n-C14:1) (periplasm), EC 3.1.1.5
   H2O + 1-Acyl-sn-glycero-3-phosphoglycerol tetradec-7-enoyl ⇌ H+ + Glycerophosphoglycerol + tetradecenoate  (cytosol)
   Genes: XOO_RS02545

76. Lysophospholipase L2 (2-acylglycerophosphoglycerol, n-C14:0), EC 3.1.1.5
   H2O + 2-Acyl-sn-glycero-3-phosphoglycerol tetradecanoyl ⇌ H+ + Glycerophosphoglycerol + Myristic acid  (cytosol)
   Genes: XOO_RS02545

77. Lysophospholipase L2 (2-acylglycerophosphoglycerol, n-C18:1), EC 3.1.1.5
   H2O + 2-Acyl-sn-glycero-3-phosphoglycerol octadec-11-enoyl ⇌ H+ + Glycerophosphoglycerol + octadecenoate  (cytosol)
   Genes: XOO_RS02545

78. Lysophospholipase L1 (2-acylglycerophosphoglycerol, n-C12:0) (periplasm), EC 3.1.1.5
   H2O + 1-Acyl-sn-glycero-3-phosphoglycerol dodecanoyl ⇌ H+ + ddca + Glycerophosphoglycerol  (cytosol)
   Genes: XOO_RS02545

79. Lysophospholipase L1 (2-acylglycerophosphoglycerol, n-C14:0) (periplasm), EC 3.1.1.5
   H2O + 1-Acyl-sn-glycero-3-phosphoglycerol tetradecanoyl ⇌ H+ + Glycerophosphoglycerol + Myristic acid  (cytosol)
   Genes: XOO_RS02545

80. Lysophospholipase L1 (2-acylglycerophosphoglycerol, n-C18:1) (periplasm), EC 3.1.1.5
   H2O + 1-Acyl-sn-glycero-3-phosphoglycerol octadec-11-enoyl ⇌ H+ + Glycerophosphoglycerol + octadecenoate  (cytosol)
   Genes: XOO_RS02545

81. Lysophospholipase L2 (2-acylglycerophosphoglycerol, n-C16:1), EC 3.1.1.5
   H2O + 2-Acyl-sn-glycero-3-phosphoglycerol hexadec-9-enoyl ⇌ H+ + Glycerophosphoglycerol + hexadecenoate  (cytosol)
   Genes: XOO_RS02545

82. Lysophospholipase L2 (2-acylglycerophosphoethanolamine, n-C16:1), EC 3.1.1.5
   H2O + 2-Acyl-sn-glycero-3-phosphoethanolamine hexadec-9-enoyl ⇌ H+ + Glycerophosphoethanolamine + hexadecenoate  (cytosol)
   Genes: XOO_RS02545

83. Lysophospholipase L1 (2-acylglycerophosphoethanolamine, n-C14:1) (periplasm), EC 3.1.1.5
   H2O + 1-Acyl-sn-glycero-3-phosphoethanolamine tetradec-7-enoyl ⇌ H+ + Glycerophosphoethanolamine + tetradecenoate  (cytosol)
   Genes: XOO_RS02545

84. 1-tetradec-7-enoyl-sn-glycerol 3-phosphate O-acyltransferase (n-C14:1), EC 2.3.1.51
   H+ + Tetradecenoyl-ACP + 1-tetradec-7-enoyl-sn-glycerol 3-phosphate → ACP + 1,2-ditetradec-7-enoyl-sn-glycerol 3-phosphate  (cytosol)
   Genes: XOO_RS22210

85. diacylglycerol kinase (n-C14:1), EC 2.7.1.107
   ATP + 1,2-Diacyl-sn-glycerol ditetradec-7-enoyl ⇌ ADP + 1,2-ditetradec-7-enoyl-sn-glycerol 3-phosphate  (cytosol)
   Genes: XOO_RS18600

86. CDP-diacylglycerol synthetase (n-C14:1), EC 2.7.7.41
   CTP + 1,2-ditetradec-7-enoyl-sn-glycerol 3-phosphate ⇌ PPi + H+ + CDP-1,2-ditetradec-7-enoylglycerol  (cytosol)
   Genes: XOO_RS09620

87. Phosphatidylserine syntase (n-C14:1), EC 2.7.8.8
   L-Serine + CDP-1,2-ditetradec-7-enoylglycerol → CMP + 2 H+ + phosphatidylserine ditetradec-7-enoyl  (cytosol)
   Genes: XOO_RS03935 and XOO_RS10850

88. Phosphatidylserine decarboxylase (n-C14:1), EC 4.1.1.65
   2 H+ + phosphatidylserine ditetradec-7-enoyl ⇌ CO2 + phosphatidylethanolamine ditetradec-7-enoyl  (cytosol)
   Genes: XOO_RS16150

89. 1-octadecanoyl-sn-glycerol 3-phosphate O-acyltransferase (n-C18:0), EC 2.3.1.51
   2 H+ + Octadecanoyl-ACP + 1-octadecanoyl-sn-glycerol 3-phosphate → ACP + 1,2-dioctadecanoyl-sn-glycerol 3-phosphate  (cytosol)
   Genes: XOO_RS22210

90. CDP-diacylglycerol synthetase (n-C18:0), EC 2.7.7.41
   CTP + 1,2-dioctadecanoyl-sn-glycerol 3-phosphate ⇌ PPi + H+ + CDP-1,2-dioctadecanoylglycerol  (cytosol)
   Genes: XOO_RS09620

91. Phosphatidylserine syntase (n-C18:0), EC 2.7.8.8
   L-Serine + CDP-1,2-dioctadecanoylglycerol → CMP + 2 H+ + phosphatidylserine dioctadecanoyl  (cytosol)
   Genes: XOO_RS03935 and XOO_RS10850

92. Phosphatidylserine decarboxylase (n-C18:0), EC 4.1.1.65
   2 H+ + phosphatidylserine dioctadecanoyl ⇌ CO2 + phosphatidylethanolamine dioctadecanoyl  (cytosol)
   Genes: XOO_RS16150

93. diacylglycerol kinase (n-C18:0), EC 2.7.1.107
   ATP + 1,2-Diacyl-sn-glycerol dioctadecanoyl ⇌ ADP + 1,2-dioctadecanoyl-sn-glycerol 3-phosphate  (cytosol)
   Genes: XOO_RS18600

94. sn-Glycero-3-phosphocholine glycerophosphohydrolase, EC 3.1.4.2, 3.1.4.46
   H2O + Glycerophosphocholine → H+ + Glycerol-3-phosphate + Choline  (cytosol)
   Genes: XOO_RS04845 and XOO_RS22865 and XOO_RS04860 and XOO_RS04355

95. Lysophospholipase L2 (2-acylglycerophosphoglycerol, n-C14:1), EC 3.1.1.5
   H2O + 2-Acyl-sn-glycero-3-phosphoglycerol tetradec-7-enoyl → H+ + Glycerophosphoglycerol + tetradecenoate  (cytosol)
   Genes: XOO_RS02545

96. Lysophospholipase L2 (2-acylglycerophosphoethanolamine, n-C14:1), EC 3.1.1.5
   H2O + 2-Acyl-sn-glycero-3-phosphoethanolamine tetradec-7-enoyl → H+ + Glycerophosphoethanolamine + tetradecenoate  (cytosol)
   Genes: XOO_RS02545

97. Lysophospholipase L1 (2-acylglycerophosphoethanolamine, n-C18:0) (periplasm), EC 3.1.1.5
   H2O + H+ + L-2-Lysophosphatidylethanolamine → Glycerophosphoethanolamine + ocdca  (cytosol)
   Genes: XOO_RS02545

98. Lysophospholipase L2 (2-acylglycerophosphotidate, n-C14:1), EC 3.1.1.5
   H2O + 2-tetradec-7-enoyl-sn-glycerol 3-phosphate → 2 H+ + Glycerol-3-phosphate + tetradecenoate  (cytosol)
   Genes: XOO_RS02545

Genes: XOO_RS02545, XOO_RS22210, XOO_RS13225, XOO_RS18600, XOO_RS09620, XOO_RS10850, XOO_RS03935, XOO_RS04845, XOO_RS22865, XOO_RS04860, XOO_RS04355, XOO_RS16150, XOO_RS20780, XOO_RS01210, XOO_RS11275

Subsystem: Glycerophospholipid metabolism